One subsystem of AGORA2 Streptococcus agalactiae GB00174, a genome-scale metabolic model of Streptococcus agalactiae GB00174, version 2.01: 5 reactions and 10 genes.

1. Aminobutyraldehyde Dehydrogenase, EC 1.2.1.-, 1.2.1.19, 1.2.1.3
   4-Aminobutanal + H2O + NAD+ -> 4-Aminobutanoate + 2 H+ + NADH  (cytosol)
   Genes: WP_000542443.1 or SAG0313_RS119790

2. beta-Alanyl-CoA cmmonia-lyase
   beta-Alanyl-CoA <-> H+ + Ammonium + acryloyl-CoA(4-)  (cytosol)
   Genes: SAG0313_RS116270 or WP_000164578.1

3. beta-Alanyl-N(pai)-methyl-L-histidine hydrolase
   Anserine + H2O <-> 3-Methylhistidine + beta-alanine  (cytosol)
   Genes: SAG0313_RS116190

4. N-(D-1-carboxyethyl)-beta-alanine:NAD+ oxidoreductase(beta-alanine-forming)
   beta-Alanopine + H2O + NAD+ <-> beta-alanine + H+ + NADH + Pyruvate  (cytosol)
   Genes: SAG0313_RS113775 or WP_000358398.1 or QOR44_RS06445

5. N-Acetyl-beta-alanine amidohydrolase
   H2O + N-Acetyl-beta-alanine <-> Acetate + beta-alanine  (cytosol)
   Genes: SAG0313_RS111365 or WP_000170468.1

Genes: WP_000542443.1, SAG0313_RS119790, SAG0313_RS116270, WP_000164578.1, SAG0313_RS116190, SAG0313_RS113775, WP_000358398.1, QOR44_RS06445, SAG0313_RS111365, WP_000170468.1

Subsystem: Beta-alanine metabolism